De Novo Triacylglycerol Biosynthesis TG(15:0/22:6(4Z,7Z,10Z,13Z,16Z,19Z)/20:1(11Z)) (SMP0017598, PW018473)

Organism: Homo sapiens
Category: Metabolite Pathway / Metabolic

Description
A triglyceride (TG, triacylglycerol, TAG, or triacylglyceride) is an ester derived from glycerol and three fatty acids. Triglycerides are the main constituents of body fat in humans and other animals, as well as vegetable fat. They are also present in the blood to enable the bidirectional transference of adipose fat and blood glucose from the liver, and are a major component of human skin oils. (Wikipedia) De novo biosynthesis of triglycerides is also known as the phosphatidic acid pathway, and it is mainly associated with the liver and adipose tissue. All membrane-localized enzymes are coloured dark green in the image. First, dihydroxyacetone phosphate (or glycerone phosphate) from glycolysis is used by the cytosolic enzyme glycerol-3-phosphate dehydrogenase [NAD(+)] to synthesize sn-glycerol 3-phosphate. Second, the mitochondrial outer membrane enzyme glycerol-3-phosphate acyltransferase esterifies an acyl-group to the sn-1 position of sn-glycerol 3-phosphate to form 1-acyl-sn-glycerol 3-phosphate (lysophosphatidic acid or LPA). The next three steps are localized to the endoplasmic reticulum membrane. The enzyme 1-acyl-sn-glycerol-3-phosphate acyltransferase converts LPA into phosphatidic acid (1,2-diacyl-sn-glycerol 3-phosphate) by esterifying an acyl-group to the sn-2 position of the glycerol backbone. Next, magnesium-dependent phosphatidate phosphatase catalyzes the conversion of phosphatidic acid into diacylglycerol. Last, the enzyme diacylglycerol O-acyltransferase synthesizes triacylglycerol from diacylglycerol and a fatty acyl-CoA.

Proteins
Glycerol-3-phosphate acyltransferase 1, mitochondrial (GPAM, Q9HCL2); Glycerol-3-phosphate dehydrogenase [NAD(+)], cytoplasmic (GPD1, P21695); 1-acyl-sn-glycerol-3-phosphate acyltransferase alpha (AGPAT1, Q99943); Diacylglycerol O-acyltransferase 1 (DGAT1, O75907); Phosphatidate phosphatase LPIN1 (LPIN1, Q14693)

Metabolites
Coenzyme A; DG(15:0/22:6(4Z,7Z,10Z,13Z,16Z,19Z)/0:0); Dihydroxyacetone phosphate; Docosahexaenoyl-CoA; Glycerol 3-phosphate; Gondoyl-CoA; Hydrogen Ion; LPA(15:0/0:0); NAD; NADH; PA(15:0/22:6(4Z,7Z,10Z,13Z,16Z,19Z)); Pentadecanoyl-CoA; Phosphate; TG(15:0/22:6(4Z,7Z,10Z,13Z,16Z,19Z)/20:1(11Z)); Water

Reactions and transport
1. NADH + Dihydroxyacetone phosphate + Hydrogen Ion => NAD + Glycerol 3-phosphate; enzyme: Glycerol-3-phosphate dehydrogenase [NAD(+)], cytoplasmic (GPD1)
2. Pentadecanoyl-CoA + Glycerol 3-phosphate => Coenzyme A + LPA(15:0/0:0); enzyme: Glycerol-3-phosphate acyltransferase 1, mitochondrial (GPAM)
3. Docosahexaenoyl-CoA + LPA(15:0/0:0) => Coenzyme A + PA(15:0/22:6(4Z,7Z,10Z,13Z,16Z,19Z)); enzyme: 1-acyl-sn-glycerol-3-phosphate acyltransferase alpha (AGPAT1)
4. Water + PA(15:0/22:6(4Z,7Z,10Z,13Z,16Z,19Z)) => DG(15:0/22:6(4Z,7Z,10Z,13Z,16Z,19Z)/0:0) + Phosphate; enzyme: Phosphatidate phosphatase LPIN1 (LPIN1)
5. Gondoyl-CoA + DG(15:0/22:6(4Z,7Z,10Z,13Z,16Z,19Z)/0:0) => Coenzyme A + TG(15:0/22:6(4Z,7Z,10Z,13Z,16Z,19Z)/20:1(11Z)); enzyme: Diacylglycerol O-acyltransferase 1 (DGAT1)

Linked pathways
Glycolysis via Dihydroxyacetone phosphate

References
PMID 18238778, PMID 21873652, PMID 16214399, PMID 8944226, PMID 24549054, PMID 7772607, PMID 14702039, PMID 17974005